Cardiolipin Biosynthesis CL(i-12:0/13:0/13:0/20:0) (SMP0227849)

Organism: Homo sapiens
Category: Metabolite Pathway / Metabolic

Description:
Cardiolipin (CL) is an important component of the inner mitochondrial membrane where it constitutes about 20% of the total lipid composition. It is essential for the optimal function of numerous enzymes that are involved in mitochondrial energy metabolism (Wikipedia). Cardiolipin biosynthesis occurs mainly in the mitochondria, but there also exists an alternative synthesis route for CDP-diacylglycerol that takes place in the endoplasmic reticulum. This second route may supplement this pathway. All membrane-localized enzymes are coloured dark green in the image. First, dihydroxyacetone phosphate (or glycerone phosphate) from glycolysis is used by the cytosolic enzyme glycerol-3-phosphate dehydrogenase [NAD(+)] to synthesize sn-glycerol 3-phosphate. Second, the mitochondrial outer membrane enzyme glycerol-3-phosphate acyltransferase esterifies an acyl-group to the sn-1 position of sn-glycerol 3-phosphate to form 1-acyl-sn-glycerol 3-phosphate (lysophosphatidic acid or LPA). Third, the enzyme 1-acyl-sn-glycerol-3-phosphate acyltransferase converts LPA into phosphatidic acid (PA or 1,2-diacyl-sn-glycerol 3-phosphate) by esterifying an acyl-group to the sn-2 position of the glycerol backbone. PA is then transferred to the inner mitochondrial membrane to continue cardiolipin synthesis. Fourth, magnesium-dependent phosphatidate cytidylyltransferase catalyzes the conversion of PA into CDP-diacylglycerol. Fifth, CDP-diacylglycerol--glycerol-3-phosphate 3-phosphatidyltransferase synthesizes phosphatidylglycerophosphate (PGP). Sixth, phosphatidylglycerophosphatase and protein-tyrosine phosphatase dephosphorylates PGP to form phosphatidylglycerol (PG). Last, cardiolipin synthase catalyzes the synthesis of cardiolipin by transferring a phosphatidyl group from a second CDP-diacylglycerol to PG. It requires a divalent metal cation cofactor.

Reactions among these elements:
1. Dihydroxyacetone phosphate + NADH => Glycerol 3-phosphate + NAD; catalyst: Glycerol-3-phosphate dehydrogenase [NAD(+)], cytoplasmic (GPD1)
2. Isododecanoyl-CoA + Glycerol 3-phosphate => Coenzyme A + LysoPA(i-12:0/0:0); catalyst: Glycerol-3-phosphate acyltransferase (GPAM)

Proteins:
Glycerol-3-phosphate dehydrogenase [NAD(+)], cytoplasmic (GPD1, P21695); 1-Acyl-sn-glycerol-3-phosphate acyltransferase epsilon (AGPAT5, Q9NUQ2); Phosphatidate cytidylyltransferase 2 (CDS2, O95674); CDP-diacylglycerol--glycerol-3-phosphate 3-phosphatidyltransferase, mitochondrial (PGS1, Q32NB8); Phosphatidylglycerophosphatase and protein-tyrosine phosphatase 1 (PTPMT1, Q8WUK0); Cardiolipin synthase (CRLS1, Q9UJA2); Glycerol-3-phosphate acyltransferase

Genes in the diagram:
GPAM

Metabolites:
Coenzyme A; Cytidine monophosphate; Cytidine triphosphate; Dihydroxyacetone phosphate; Glycerol 3-phosphate; Hydrogen Ion; Isododecanoyl-CoA; LysoPA(i-12:0/0:0); NAD; NADH; PG(16:0/16:0); Phosphate; Pyrophosphate; Tridecanoyl-CoA; Water

References:
PMID 16678169, PMID 21173190, PMID 22409430, PMID 18238778, PMID 24549054, PMID 7772607, PMID 14702039, PMID 17974005